Membrane bioenergetics in an organism or community that the file does not name
Subsystem of SRR9220019.asm1 (Gibbons-Lab/2021_microbiome_course_data), a genome-scale metabolic model of an organism or community that the file does not name. It holds 5 reactions and 16 genes.
The model file names no subsystems; reactions are grouped by the subsystem or pathway that their identifiers have in BiGG, VMH, KEGG or MetaCyc, so a group may be only a fragment of its pathway.

1. Menaquinol oxidase  71 protons
   2 H+ [cytosol] + Menaquinol 7 [cytosol] + 0.5 O2 [cytosol] => H2O [cytosol] + 2 H+ [extracellular space] + Menaquinone 7 [cytosol]
   Genes: (k141_113_63 and k141_113_64) or (k141_19_38 and k141_29_161) or (k141_19_38 and k141_29_161 and k141_49_21 and k141_49_22)
   MetaNetX MNXR97037

2. Menauinol oxidase  72 protons
   4 H+ [cytosol] + Menaquinol 7 [cytosol] + 0.5 O2 [cytosol] => H2O [cytosol] + 4 H+ [extracellular space] + Menaquinone 7 [cytosol]
   Genes: k141_113_62 and k141_113_63 and k141_113_64
   MetaNetX MNXR97038

3. FMN reductase  NADPH dependent
   FMN C17H19N4O9P + H+ + NADPH => Flavin mononucleotide reduced C17H21N4O9P + NADP+  (cytosol)
   Genes: k141_26_36
   MetaNetX MNXR99608

4. Heme O synthase, EC 2.5.1.-
   Farnesyl diphosphate + H2O + Protoheme => Heme O C49H56FeN4O5 + Diphosphate  (cytosol)
   Genes: k141_113_66
   Rhea 28070, 28071; KEGG R07411; MetaNetX MNXR100596

5. Nitrate reductase
   2 H+ [cytosol] + Menaquinol 7 [cytosol] + Nitrate [cytosol] => H2O [cytosol] + 2 H+ [extracellular space] + Menaquinone 7 [cytosol] + Nitrite [cytosol]
   Genes: k141_23_168 or (k141_23_168 and k141_44_57) or (k141_17_30 and k141_27_62 and k141_27_65) or (k141_27_62 and k141_27_63 and k141_27_64)
   MetaNetX MNXR102059

Genes: k141_113_63, k141_113_64, k141_19_38, k141_29_161, k141_49_21, k141_49_22, k141_113_62, k141_26_36, k141_113_66, k141_23_168, k141_44_57, k141_17_30, k141_27_62, k141_27_65, k141_27_63, k141_27_64